One subsystem of modelKMX_Hemoglobin (edkerk/pcSecYeastSpecies), a genome-scale metabolic model of an organism or community that the file does not name: 21465 reactions and 269 genes (part 42 of 97).
The model file names no subsystems; reactions are grouped by the subsystem or pathway that their identifiers have in BiGG, VMH, KEGG or MetaCyc, so a group may be only a fragment of its pathway.

7277. KLMA_10508_M9_Survaliancecplx formation of misfoled protein_Yos9p_Hrd1p_Hrd3p
   8 Ubiquitin for Transfer [cytoplasm] + KLMA_10508_M9_misf_G5 [endoplasmic reticulum] => 8 Ubiquitin [cytoplasm] + KLMA 10508 M9 misf G6 [cytoplasm]

7278. KLMA 10508 M9 ERAD sec Dsk2p Rad23p Png1p Uba1p complex
   KLMA 10508 M9 misf G6 [cytoplasm] => 2 N-acetyl-alpha-D-glucosamine 1-phosphate [cytoplasm] + 7 D-mannose [endoplasmic reticulum] + KLMA 10508 misfolding [cytoplasm]

7279. KLMA 10508 M8 GNG G4 mature GLER COPI formation Arf1p Gea1p Gea2p Rer1p Erd2p Cop1p Sec26p Sec27p Sec21p Ret2p Sec28p Ret3p
   2 H2O [cytoplasm] + 2 GTP [cytoplasm] + KLMA 10508 M8 GNG G4 mature[Golgi] [Golgi] => 2 H+ [cytoplasm] + 2 phosphate [cytoplasm] + 2 GDP [cytoplasm] + KLMA 10508 M8 GNG G4 mature COPI G1 [cytoplasm]

7280. KLMA 10508 M8 GNG G4 mature GLER COPI uncoating and fission Rer1p Ret2p Cop1p Sec27p Sec21p Bet1p
   KLMA 10508 M8 GNG G4 mature COPI G1 [cytoplasm] => KLMA_10508_mature [endoplasmic reticulum]

7281. KLMA_10516 Signal peptidase
   H2O [cytoplasm] + KLMA 10516 translocate 3 [cytoplasm] => KLMA_10516 [endoplasmic reticulum] + KLMA_10516_sp [endoplasmic reticulum]

7282. KLMA_10516_export sp to cytosol
   KLMA_10516_sp [endoplasmic reticulum] => KLMA 10516 sp [cytoplasm]

7283. KLMA_10516_M9_Survaliancecplx formation of misfoled protein_Yos9p_Hrd1p_Hrd3p
   8 Ubiquitin for Transfer [cytoplasm] + KLMA_10516_M9_misf_G5 [endoplasmic reticulum] => 8 Ubiquitin [cytoplasm] + KLMA 10516 M9 misf G6 [cytoplasm]

7284. KLMA 10516 M9 ERAD sec Dsk2p Rad23p Png1p Uba1p complex
   KLMA 10516 M9 misf G6 [cytoplasm] => 2 N-acetyl-alpha-D-glucosamine 1-phosphate [cytoplasm] + 7 D-mannose [endoplasmic reticulum] + KLMA 10516 misfolding [cytoplasm]

7285. KLMA 10516 M8 GNG G4 mature HDSVI Arf1p Pep12p Swa2p Chc1p Clc1p Apl4p Apl2p Apm1p Aps1p
   H2O [cytoplasm] + GTP [cytoplasm] + KLMA 10516 M8 GNG G4 mature[Golgi] [Golgi] => H+ [cytoplasm] + phosphate [cytoplasm] + GDP [cytoplasm] + KLMA_10516_M8_GNG_G4_mature [cell envelope]

7286. KLMA 10516 M8 GNG G4 mature HDSVII Vps1p Chc1p Clc1p
   H2O [cytoplasm] + GTP [cytoplasm] + KLMA_10516_M8_GNG_G4_mature [cell envelope] => H+ [cytoplasm] + phosphate [cytoplasm] + GDP [cytoplasm] + KLMA 10516 folding [extracellular]

7287. r_1174_complex_formation
   KLMA 10516 folding [extracellular] => r 1174 complex [cytoplasm]

7288. KLMA_10518 Signal peptidase
   H2O [cytoplasm] + KLMA 10518 translocate 3 [cytoplasm] => KLMA_10518 [endoplasmic reticulum] + KLMA_10518_sp [endoplasmic reticulum]

7289. KLMA_10518_OG_EROG_Pmt2p_Pmt5p_Pmt1p_Pmt6p_Pmt4p_Pmt3p_complex ER O-glycosylation
   dolichyl D-mannosyl phosphate [endoplasmic reticulum] + KLMA_10518 [endoplasmic reticulum] => dolichyl phosphate[endoplasmic reticulum] + KLMA_10518_OG_M1 [endoplasmic reticulum]

7290. KLMA_10518_export sp to cytosol
   KLMA_10518_sp [endoplasmic reticulum] => KLMA 10518 sp [cytoplasm]

7291. KLMA_10518_OG_M1_M9_Survaliancecplx formation of misfoled protein_Yos9p_Hrd1p_Hrd3p
   8 Ubiquitin for Transfer [cytoplasm] + KLMA_10518_OG_M1_M9_misf_G5 [endoplasmic reticulum] => 8 Ubiquitin [cytoplasm] + KLMA 10518 OG M1 M9 misf G6 [cytoplasm]

7292. KLMA 10518 OG M1 M9 ERAD sec Dsk2p Rad23p Png1p Uba1p complex
   KLMA 10518 OG M1 M9 misf G6 [cytoplasm] => 24 N-acetyl-alpha-D-glucosamine 1-phosphate [cytoplasm] + 85 D-mannose [endoplasmic reticulum] + KLMA 10518 misfolding [cytoplasm]

7293. KLMA 10518 OG M1 M8 GNG G4 GOG G2 mature HDSVI Arf1p Pep12p Swa2p Chc1p Clc1p Apl4p Apl2p Apm1p Aps1p
   H2O [cytoplasm] + GTP [cytoplasm] + KLMA 10518 OG M1 M8 GNG G4 GOG G2 mature[Golgi] [Golgi] => H+ [cytoplasm] + phosphate [cytoplasm] + GDP [cytoplasm] + KLMA_10518_OG_M1_M8_GNG_G4_GOG_G2_mature [cell envelope]

7294. KLMA 10518 OG M1 M8 GNG G4 GOG G2 mature HDSVII Vps1p Chc1p Clc1p
   H2O [cytoplasm] + GTP [cytoplasm] + KLMA_10518_OG_M1_M8_GNG_G4_GOG_G2_mature [cell envelope] => H+ [cytoplasm] + phosphate [cytoplasm] + GDP [cytoplasm] + KLMA 10518 folding [extracellular]

7295. r_0096_complex_formation
   KLMA 10518 folding [extracellular] => r 0096 complex [cytoplasm]

7296. r_0098_complex_formation
   KLMA 10518 folding [extracellular] => r 0098 complex [cytoplasm]

7297. r_0105_complex_formation
   KLMA 10518 folding [extracellular] => r 0105 complex [cytoplasm]

7298. KLMA_10519 Signal peptidase
   H2O [cytoplasm] + KLMA 10519 translocate 3 [cytoplasm] => KLMA_10519 [endoplasmic reticulum] + KLMA_10519_sp [endoplasmic reticulum]

7299. KLMA_10519_export sp to cytosol
   KLMA_10519_sp [endoplasmic reticulum] => KLMA 10519 sp [cytoplasm]

7300. KLMA_10519_Survaliancecplx formation of misfoled protein_Yos9p_Hrd1p_Hrd3p
   8 Ubiquitin for Transfer [cytoplasm] + KLMA_10519_misf_G5 [endoplasmic reticulum] => 8 Ubiquitin [cytoplasm] + KLMA 10519 misf G6 [cytoplasm]

7301. KLMA 10519 mature LDSV Arf1p Sec3p Sec5p Sec6p Sec8p Sec10p Sec15p Exo70p Exo84p Sec4p Chc1p Clc1p
   H2O [cytoplasm] + GTP [cytoplasm] + KLMA 10519 mature[Golgi] [Golgi] => H+ [cytoplasm] + phosphate [cytoplasm] + GDP [cytoplasm] + KLMA_10519_folding [cell envelope]

7302. r_1414_1_fwd_complex_formation
   KLMA_10519_folding [cell envelope] => r 1414 1 fwd complex [cytoplasm]

7303. r_1414_1_rvs_complex_formation
   KLMA_10519_folding [cell envelope] => r 1414 1 rvs complex [cytoplasm]

7304. r_1415_2_fwd_complex_formation
   KLMA_10519_folding [cell envelope] => r 1415 2 fwd complex [cytoplasm]

7305. r_1415_2_rvs_complex_formation
   KLMA_10519_folding [cell envelope] => r 1415 2 rvs complex [cytoplasm]

7306. r_1435_2_fwd_complex_formation
   KLMA_10519_folding [cell envelope] => r 1435 2 fwd complex [cytoplasm]

7307. r_1435_2_rvs_complex_formation
   KLMA_10519_folding [cell envelope] => r 1435 2 rvs complex [cytoplasm]

7308. r_1436_2_fwd_complex_formation
   KLMA_10519_folding [cell envelope] => r 1436 2 fwd complex [cytoplasm]

7309. r_1436_2_rvs_complex_formation
   KLMA_10519_folding [cell envelope] => r 1436 2 rvs complex [cytoplasm]

7310. r_1441_2_fwd_complex_formation
   KLMA_10519_folding [cell envelope] => r 1441 2 fwd complex [cytoplasm]

7311. r_1441_2_rvs_complex_formation
   KLMA_10519_folding [cell envelope] => r 1441 2 rvs complex [cytoplasm]

7312. r_1447_1_fwd_complex_formation
   KLMA_10519_folding [cell envelope] => r 1447 1 fwd complex [cytoplasm]

7313. r_1447_1_rvs_complex_formation
   KLMA_10519_folding [cell envelope] => r 1447 1 rvs complex [cytoplasm]

7314. r_1459_2_fwd_complex_formation
   KLMA_10519_folding [cell envelope] => r 1459 2 fwd complex [cytoplasm]

7315. r_1459_2_rvs_complex_formation
   KLMA_10519_folding [cell envelope] => r 1459 2 rvs complex [cytoplasm]

7316. r_1460_3_fwd_complex_formation
   KLMA_10519_folding [cell envelope] => r 1460 3 fwd complex [cytoplasm]

7317. r_1460_3_rvs_complex_formation
   KLMA_10519_folding [cell envelope] => r 1460 3 rvs complex [cytoplasm]

7318. r_1471_2_fwd_complex_formation
   KLMA_10519_folding [cell envelope] => r 1471 2 fwd complex [cytoplasm]

7319. r_1471_2_rvs_complex_formation
   KLMA_10519_folding [cell envelope] => r 1471 2 rvs complex [cytoplasm]

7320. r_1472_2_fwd_complex_formation
   KLMA_10519_folding [cell envelope] => r 1472 2 fwd complex [cytoplasm]

7321. r_1472_2_rvs_complex_formation
   KLMA_10519_folding [cell envelope] => r 1472 2 rvs complex [cytoplasm]

7322. r_1479_2_fwd_complex_formation
   KLMA_10519_folding [cell envelope] => r 1479 2 fwd complex [cytoplasm]

7323. r_1479_2_rvs_complex_formation
   KLMA_10519_folding [cell envelope] => r 1479 2 rvs complex [cytoplasm]

7324. r_1489_2_complex_formation
   KLMA_10519_folding [cell envelope] => r 1489 2 complex [cytoplasm]

7325. r_1490_3_fwd_complex_formation
   KLMA_10519_folding [cell envelope] => r 1490 3 fwd complex [cytoplasm]

7326. r_1490_3_rvs_complex_formation
   KLMA_10519_folding [cell envelope] => r 1490 3 rvs complex [cytoplasm]

7327. r_1492_1_fwd_complex_formation
   KLMA_10519_folding [cell envelope] => r 1492 1 fwd complex [cytoplasm]

7328. r_1492_1_rvs_complex_formation
   KLMA_10519_folding [cell envelope] => r 1492 1 rvs complex [cytoplasm]

7329. r_1493_2_fwd_complex_formation
   KLMA_10519_folding [cell envelope] => r 1493 2 fwd complex [cytoplasm]

7330. r_1493_2_rvs_complex_formation
   KLMA_10519_folding [cell envelope] => r 1493 2 rvs complex [cytoplasm]

7331. r_1494_2_fwd_complex_formation
   KLMA_10519_folding [cell envelope] => r 1494 2 fwd complex [cytoplasm]

7332. r_1494_2_rvs_complex_formation
   KLMA_10519_folding [cell envelope] => r 1494 2 rvs complex [cytoplasm]

7333. r_1584_1_fwd_complex_formation
   KLMA_10519_folding [cell envelope] => r 1584 1 fwd complex [cytoplasm]

7334. r_1584_1_rvs_complex_formation
   KLMA_10519_folding [cell envelope] => r 1584 1 rvs complex [cytoplasm]

7335. r_1643_1_fwd_complex_formation
   KLMA_10519_folding [cell envelope] => r 1643 1 fwd complex [cytoplasm]

7336. r_1643_1_rvs_complex_formation
   KLMA_10519_folding [cell envelope] => r 1643 1 rvs complex [cytoplasm]

7337. r_1644_1_fwd_complex_formation
   KLMA_10519_folding [cell envelope] => r 1644 1 fwd complex [cytoplasm]

7338. r_1644_1_rvs_complex_formation
   KLMA_10519_folding [cell envelope] => r 1644 1 rvs complex [cytoplasm]

7339. r_1658_1_fwd_complex_formation
   KLMA_10519_folding [cell envelope] => r 1658 1 fwd complex [cytoplasm]

7340. r_1658_1_rvs_complex_formation
   KLMA_10519_folding [cell envelope] => r 1658 1 rvs complex [cytoplasm]

7341. r_1661_1_fwd_complex_formation
   KLMA_10519_folding [cell envelope] => r 1661 1 fwd complex [cytoplasm]

7342. r_1661_1_rvs_complex_formation
   KLMA_10519_folding [cell envelope] => r 1661 1 rvs complex [cytoplasm]

7343. r_1666_1_fwd_complex_formation
   KLMA_10519_folding [cell envelope] => r 1666 1 fwd complex [cytoplasm]

7344. r_1666_1_rvs_complex_formation
   KLMA_10519_folding [cell envelope] => r 1666 1 rvs complex [cytoplasm]

7345. KLMA_10527 Signal peptidase
   H2O [cytoplasm] + KLMA 10527 translocate 3 [cytoplasm] => KLMA_10527 [endoplasmic reticulum] + KLMA_10527_sp [endoplasmic reticulum]

7346. KLMA_10527_OG_EROG_Pmt2p_Pmt5p_Pmt1p_Pmt6p_Pmt4p_Pmt3p_complex ER O-glycosylation
   dolichyl D-mannosyl phosphate [endoplasmic reticulum] + KLMA_10527 [endoplasmic reticulum] => dolichyl phosphate[endoplasmic reticulum] + KLMA_10527_OG_M1 [endoplasmic reticulum]

7347. KLMA_10527_export sp to cytosol
   KLMA_10527_sp [endoplasmic reticulum] => KLMA 10527 sp [cytoplasm]

7348. KLMA_10527_OG_M1_M9_Survaliancecplx formation of misfoled protein_Yos9p_Hrd1p_Hrd3p
   8 Ubiquitin for Transfer [cytoplasm] + KLMA_10527_OG_M1_M9_misf_G5 [endoplasmic reticulum] => 8 Ubiquitin [cytoplasm] + KLMA 10527 OG M1 M9 misf G6 [cytoplasm]

7349. KLMA 10527 OG M1 M9 ERAD sec Dsk2p Rad23p Png1p Uba1p complex
   KLMA 10527 OG M1 M9 misf G6 [cytoplasm] => 2 N-acetyl-alpha-D-glucosamine 1-phosphate [cytoplasm] + 8 D-mannose [endoplasmic reticulum] + KLMA 10527 misfolding [cytoplasm]

7350. KLMA 10527 OG M1 M8 GNG G4 GOG G2 mature LDSV Arf1p Sec3p Sec5p Sec6p Sec8p Sec10p Sec15p Exo70p Exo84p Sec4p Chc1p Clc1p
   H2O [cytoplasm] + GTP [cytoplasm] + KLMA 10527 OG M1 M8 GNG G4 GOG G2 mature[Golgi] [Golgi] => H+ [cytoplasm] + phosphate [cytoplasm] + GDP [cytoplasm] + KLMA_10527_folding [cell envelope]

7351. r_1567_5_complex_formation
   KLMA_10527_folding [cell envelope] => r 1567 5 complex [cytoplasm]

7352. r_1627_5_complex_formation
   KLMA_10527_folding [cell envelope] => r 1627 5 complex [cytoplasm]

7353. r_1645_5_complex_formation
   KLMA_10527_folding [cell envelope] => r 1645 5 complex [cytoplasm]

7354. r_1652_5_complex_formation
   KLMA_10527_folding [cell envelope] => r 1652 5 complex [cytoplasm]

7355. r_1656_5_complex_formation
   KLMA_10527_folding [cell envelope] => r 1656 5 complex [cytoplasm]

7356. r_1680_5_complex_formation
   KLMA_10527_folding [cell envelope] => r 1680 5 complex [cytoplasm]

7357. KLMA_10532_Post_translation_PSTA_sec_BIP_NEFS_complex
   15 ATP [cytoplasm] + 15 H2O [cytoplasm] + KLMA 10532 translocate 3 [cytoplasm] => 15 H+ [cytoplasm] + 15 ADP [cytoplasm] + 15 phosphate [cytoplasm] + KLMA_10532 [endoplasmic reticulum]

7358. KLMA_10532_Survaliancecplx formation of misfoled protein_Yos9p_Hrd1p_Hrd3p
   8 Ubiquitin for Transfer [cytoplasm] + KLMA_10532_misf_G5 [endoplasmic reticulum] => 8 Ubiquitin [cytoplasm] + KLMA 10532 misf G6 [cytoplasm]

7359. KLMA 10532 mature LDSV Arf1p Sec3p Sec5p Sec6p Sec8p Sec10p Sec15p Exo70p Exo84p Sec4p Chc1p Clc1p
   H2O [cytoplasm] + GTP [cytoplasm] + KLMA 10532 mature[Golgi] [Golgi] => H+ [cytoplasm] + phosphate [cytoplasm] + GDP [cytoplasm] + KLMA_10532_folding [cell envelope]

7360. r_1318_25_complex_formation
   KLMA_10532_folding [cell envelope] => r 1318 25 complex [cytoplasm]

7361. r_1319_25_fwd_complex_formation
   KLMA_10532_folding [cell envelope] => r 1319 25 fwd complex [cytoplasm]

7362. r_1319_25_rvs_complex_formation
   KLMA_10532_folding [cell envelope] => r 1319 25 rvs complex [cytoplasm]

7363. r_1322_15_complex_formation
   KLMA_10532_folding [cell envelope] => r 1322 15 complex [cytoplasm]

7364. r_1327_25_complex_formation
   KLMA_10532_folding [cell envelope] => r 1327 25 complex [cytoplasm]

7365. r_1330_25_complex_formation
   KLMA_10532_folding [cell envelope] => r 1330 25 complex [cytoplasm]

7366. r_1332_20_complex_formation
   KLMA_10532_folding [cell envelope] => r 1332 20 complex [cytoplasm]

7367. r_1340_16_complex_formation
   KLMA_10532_folding [cell envelope] => r 1340 16 complex [cytoplasm]

7368. r_1342_25_complex_formation
   KLMA_10532_folding [cell envelope] => r 1342 25 complex [cytoplasm]

7369. r_1345_19_complex_formation
   KLMA_10532_folding [cell envelope] => r 1345 19 complex [cytoplasm]

7370. r_1346_7_fwd_complex_formation
   KLMA_10532_folding [cell envelope] => r 1346 7 fwd complex [cytoplasm]

7371. r_1346_7_rvs_complex_formation
   KLMA_10532_folding [cell envelope] => r 1346 7 rvs complex [cytoplasm]

7372. r_1354_26_complex_formation
   KLMA_10532_folding [cell envelope] => r 1354 26 complex [cytoplasm]

7373. r_1356_24_complex_formation
   KLMA_10532_folding [cell envelope] => r 1356 24 complex [cytoplasm]

7374. r_1357_27_complex_formation
   KLMA_10532_folding [cell envelope] => r 1357 27 complex [cytoplasm]

7375. r_1359_15_complex_formation
   KLMA_10532_folding [cell envelope] => r 1359 15 complex [cytoplasm]

7376. r_1361_26_complex_formation
   KLMA_10532_folding [cell envelope] => r 1361 26 complex [cytoplasm]

7377. r_1362_18_complex_formation
   KLMA_10532_folding [cell envelope] => r 1362 18 complex [cytoplasm]

7378. r_1363_27_complex_formation
   KLMA_10532_folding [cell envelope] => r 1363 27 complex [cytoplasm]

7379. r_1364_25_complex_formation
   KLMA_10532_folding [cell envelope] => r 1364 25 complex [cytoplasm]

7380. r_1365_29_complex_formation
   KLMA_10532_folding [cell envelope] => r 1365 29 complex [cytoplasm]

7381. r_1367_27_complex_formation
   KLMA_10532_folding [cell envelope] => r 1367 27 complex [cytoplasm]

7382. r_1368_25_complex_formation
   KLMA_10532_folding [cell envelope] => r 1368 25 complex [cytoplasm]

7383. r_1369_26_complex_formation
   KLMA_10532_folding [cell envelope] => r 1369 26 complex [cytoplasm]

7384. r_1370_16_complex_formation
   KLMA_10532_folding [cell envelope] => r 1370 16 complex [cytoplasm]

7385. r_1371_26_complex_formation
   KLMA_10532_folding [cell envelope] => r 1371 26 complex [cytoplasm]

7386. r_1373_26_complex_formation
   KLMA_10532_folding [cell envelope] => r 1373 26 complex [cytoplasm]

7387. r_1374_25_complex_formation
   KLMA_10532_folding [cell envelope] => r 1374 25 complex [cytoplasm]

7388. r_1375_26_complex_formation
   KLMA_10532_folding [cell envelope] => r 1375 26 complex [cytoplasm]

7389. r_1376_25_complex_formation
   KLMA_10532_folding [cell envelope] => r 1376 25 complex [cytoplasm]

7390. r_1377_27_complex_formation
   KLMA_10532_folding [cell envelope] => r 1377 27 complex [cytoplasm]

7391. r_1378_27_complex_formation
   KLMA_10532_folding [cell envelope] => r 1378 27 complex [cytoplasm]

7392. r_1379_26_complex_formation
   KLMA_10532_folding [cell envelope] => r 1379 26 complex [cytoplasm]

7393. r_1401_25_complex_formation
   KLMA_10532_folding [cell envelope] => r 1401 25 complex [cytoplasm]

7394. r_1402_25_complex_formation
   KLMA_10532_folding [cell envelope] => r 1402 25 complex [cytoplasm]

7395. r_1403_25_complex_formation
   KLMA_10532_folding [cell envelope] => r 1403 25 complex [cytoplasm]

7396. r_1420_6_fwd_complex_formation
   KLMA_10532_folding [cell envelope] => r 1420 6 fwd complex [cytoplasm]

7397. r_1420_6_rvs_complex_formation
   KLMA_10532_folding [cell envelope] => r 1420 6 rvs complex [cytoplasm]

7398. r_1422_6_fwd_complex_formation
   KLMA_10532_folding [cell envelope] => r 1422 6 fwd complex [cytoplasm]

7399. r_1422_6_rvs_complex_formation
   KLMA_10532_folding [cell envelope] => r 1422 6 rvs complex [cytoplasm]

7400. r_1451_13_fwd_complex_formation
   KLMA_10532_folding [cell envelope] => r 1451 13 fwd complex [cytoplasm]

7401. r_1451_13_rvs_complex_formation
   KLMA_10532_folding [cell envelope] => r 1451 13 rvs complex [cytoplasm]

7402. r_1453_18_fwd_complex_formation
   KLMA_10532_folding [cell envelope] => r 1453 18 fwd complex [cytoplasm]

7403. r_1453_18_rvs_complex_formation
   KLMA_10532_folding [cell envelope] => r 1453 18 rvs complex [cytoplasm]

7404. r_1458_19_fwd_complex_formation
   KLMA_10532_folding [cell envelope] => r 1458 19 fwd complex [cytoplasm]

7405. r_1458_19_rvs_complex_formation
   KLMA_10532_folding [cell envelope] => r 1458 19 rvs complex [cytoplasm]

7406. r_1462_10_fwd_complex_formation
   KLMA_10532_folding [cell envelope] => r 1462 10 fwd complex [cytoplasm]

7407. r_1462_10_rvs_complex_formation
   KLMA_10532_folding [cell envelope] => r 1462 10 rvs complex [cytoplasm]

7408. r_1463_10_fwd_complex_formation
   KLMA_10532_folding [cell envelope] => r 1463 10 fwd complex [cytoplasm]

7409. r_1463_10_rvs_complex_formation
   KLMA_10532_folding [cell envelope] => r 1463 10 rvs complex [cytoplasm]

7410. KLMA_10545 Signal peptidase
   H2O [cytoplasm] + KLMA 10545 translocate 3 [cytoplasm] => KLMA_10545 [endoplasmic reticulum] + KLMA_10545_sp [endoplasmic reticulum]

7411. KLMA_10545_export sp to cytosol
   KLMA_10545_sp [endoplasmic reticulum] => KLMA 10545 sp [cytoplasm]

7412. KLMA_10545_M9_Survaliancecplx formation of misfoled protein_Yos9p_Hrd1p_Hrd3p
   8 Ubiquitin for Transfer [cytoplasm] + KLMA_10545_M9_misf_G5 [endoplasmic reticulum] => 8 Ubiquitin [cytoplasm] + KLMA 10545 M9 misf G6 [cytoplasm]

7413. KLMA 10545 M9 ERAD sec Dsk2p Rad23p Png1p Uba1p complex
   KLMA 10545 M9 misf G6 [cytoplasm] => 2 N-acetyl-alpha-D-glucosamine 1-phosphate [cytoplasm] + 7 D-mannose [endoplasmic reticulum] + KLMA 10545 misfolding [cytoplasm]

7414. KLMA 10545 M8 GNG G4 mature LDSV Arf1p Sec3p Sec5p Sec6p Sec8p Sec10p Sec15p Exo70p Exo84p Sec4p Chc1p Clc1p
   H2O [cytoplasm] + GTP [cytoplasm] + KLMA 10545 M8 GNG G4 mature[Golgi] [Golgi] => H+ [cytoplasm] + phosphate [cytoplasm] + GDP [cytoplasm] + KLMA_10545_folding [cell envelope]

7415. r_1321_1_fwd_complex_formation
   KLMA_10545_folding [cell envelope] => r 1321 1 fwd complex [cytoplasm]

7416. r_1321_1_rvs_complex_formation
   KLMA_10545_folding [cell envelope] => r 1321 1 rvs complex [cytoplasm]

7417. r_1323_1_fwd_complex_formation
   KLMA_10545_folding [cell envelope] => r 1323 1 fwd complex [cytoplasm]

7418. r_1323_1_rvs_complex_formation
   KLMA_10545_folding [cell envelope] => r 1323 1 rvs complex [cytoplasm]

7419. r_1324_1_fwd_complex_formation
   KLMA_10545_folding [cell envelope] => r 1324 1 fwd complex [cytoplasm]

7420. r_1324_1_rvs_complex_formation
   KLMA_10545_folding [cell envelope] => r 1324 1 rvs complex [cytoplasm]

7421. r_1326_1_fwd_complex_formation
   KLMA_10545_folding [cell envelope] => r 1326 1 fwd complex [cytoplasm]

7422. r_1326_1_rvs_complex_formation
   KLMA_10545_folding [cell envelope] => r 1326 1 rvs complex [cytoplasm]

7423. r_1331_1_fwd_complex_formation
   KLMA_10545_folding [cell envelope] => r 1331 1 fwd complex [cytoplasm]

7424. r_1331_1_rvs_complex_formation
   KLMA_10545_folding [cell envelope] => r 1331 1 rvs complex [cytoplasm]

7425. r_1334_1_fwd_complex_formation
   KLMA_10545_folding [cell envelope] => r 1334 1 fwd complex [cytoplasm]

7426. r_1334_1_rvs_complex_formation
   KLMA_10545_folding [cell envelope] => r 1334 1 rvs complex [cytoplasm]

7427. r_1335_1_fwd_complex_formation
   KLMA_10545_folding [cell envelope] => r 1335 1 fwd complex [cytoplasm]

7428. r_1335_1_rvs_complex_formation
   KLMA_10545_folding [cell envelope] => r 1335 1 rvs complex [cytoplasm]

7429. r_1336_1_fwd_complex_formation
   KLMA_10545_folding [cell envelope] => r 1336 1 fwd complex [cytoplasm]

7430. r_1336_1_rvs_complex_formation
   KLMA_10545_folding [cell envelope] => r 1336 1 rvs complex [cytoplasm]

7431. r_1337_1_fwd_complex_formation
   KLMA_10545_folding [cell envelope] => r 1337 1 fwd complex [cytoplasm]

7432. r_1337_1_rvs_complex_formation
   KLMA_10545_folding [cell envelope] => r 1337 1 rvs complex [cytoplasm]

7433. r_1338_1_fwd_complex_formation
   KLMA_10545_folding [cell envelope] => r 1338 1 fwd complex [cytoplasm]

7434. r_1338_1_rvs_complex_formation
   KLMA_10545_folding [cell envelope] => r 1338 1 rvs complex [cytoplasm]

7435. r_1339_1_fwd_complex_formation
   KLMA_10545_folding [cell envelope] => r 1339 1 fwd complex [cytoplasm]

7436. r_1339_1_rvs_complex_formation
   KLMA_10545_folding [cell envelope] => r 1339 1 rvs complex [cytoplasm]

7437. r_1343_1_fwd_complex_formation
   KLMA_10545_folding [cell envelope] => r 1343 1 fwd complex [cytoplasm]

7438. r_1343_1_rvs_complex_formation
   KLMA_10545_folding [cell envelope] => r 1343 1 rvs complex [cytoplasm]

7439. r_1344_1_fwd_complex_formation
   KLMA_10545_folding [cell envelope] => r 1344 1 fwd complex [cytoplasm]

7440. r_1344_1_rvs_complex_formation
   KLMA_10545_folding [cell envelope] => r 1344 1 rvs complex [cytoplasm]

7441. r_1350_1_fwd_complex_formation
   KLMA_10545_folding [cell envelope] => r 1350 1 fwd complex [cytoplasm]

7442. r_1350_1_rvs_complex_formation
   KLMA_10545_folding [cell envelope] => r 1350 1 rvs complex [cytoplasm]

7443. r_1355_1_fwd_complex_formation
   KLMA_10545_folding [cell envelope] => r 1355 1 fwd complex [cytoplasm]

7444. r_1355_1_rvs_complex_formation
   KLMA_10545_folding [cell envelope] => r 1355 1 rvs complex [cytoplasm]

7445. r_1380_1_fwd_complex_formation
   KLMA_10545_folding [cell envelope] => r 1380 1 fwd complex [cytoplasm]

7446. r_1380_1_rvs_complex_formation
   KLMA_10545_folding [cell envelope] => r 1380 1 rvs complex [cytoplasm]

7447. r_1381_1_fwd_complex_formation
   KLMA_10545_folding [cell envelope] => r 1381 1 fwd complex [cytoplasm]

7448. r_1381_1_rvs_complex_formation
   KLMA_10545_folding [cell envelope] => r 1381 1 rvs complex [cytoplasm]

7449. r_1382_2_fwd_complex_formation
   KLMA_10545_folding [cell envelope] => r 1382 2 fwd complex [cytoplasm]

7450. r_1382_2_rvs_complex_formation
   KLMA_10545_folding [cell envelope] => r 1382 2 rvs complex [cytoplasm]

7451. r_1390_1_fwd_complex_formation
   KLMA_10545_folding [cell envelope] => r 1390 1 fwd complex [cytoplasm]

7452. r_1390_1_rvs_complex_formation
   KLMA_10545_folding [cell envelope] => r 1390 1 rvs complex [cytoplasm]

7453. r_1392_1_fwd_complex_formation
   KLMA_10545_folding [cell envelope] => r 1392 1 fwd complex [cytoplasm]

7454. r_1392_1_rvs_complex_formation
   KLMA_10545_folding [cell envelope] => r 1392 1 rvs complex [cytoplasm]

7455. r_1395_1_fwd_complex_formation
   KLMA_10545_folding [cell envelope] => r 1395 1 fwd complex [cytoplasm]

7456. r_1395_1_rvs_complex_formation
   KLMA_10545_folding [cell envelope] => r 1395 1 rvs complex [cytoplasm]

7457. r_1398_1_fwd_complex_formation
   KLMA_10545_folding [cell envelope] => r 1398 1 fwd complex [cytoplasm]

7458. r_1398_1_rvs_complex_formation
   KLMA_10545_folding [cell envelope] => r 1398 1 rvs complex [cytoplasm]

7459. r_1426_1_fwd_complex_formation
   KLMA_10545_folding [cell envelope] => r 1426 1 fwd complex [cytoplasm]

7460. r_1426_1_rvs_complex_formation
   KLMA_10545_folding [cell envelope] => r 1426 1 rvs complex [cytoplasm]

7461. r_1434_1_fwd_complex_formation
   KLMA_10545_folding [cell envelope] => r 1434 1 fwd complex [cytoplasm]

7462. r_1434_1_rvs_complex_formation
   KLMA_10545_folding [cell envelope] => r 1434 1 rvs complex [cytoplasm]

7463. r_1562_1_fwd_complex_formation
   KLMA_10545_folding [cell envelope] => r 1562 1 fwd complex [cytoplasm]

7464. r_1562_1_rvs_complex_formation
   KLMA_10545_folding [cell envelope] => r 1562 1 rvs complex [cytoplasm]

7465. KLMA_10546 Signal peptidase
   H2O [cytoplasm] + KLMA 10546 translocate 3 [cytoplasm] => KLMA_10546 [endoplasmic reticulum] + KLMA_10546_sp [endoplasmic reticulum]

7466. KLMA_10546_export sp to cytosol
   KLMA_10546_sp [endoplasmic reticulum] => KLMA 10546 sp [cytoplasm]

7467. KLMA_10546_M9_Survaliancecplx formation of misfoled protein_Yos9p_Hrd1p_Hrd3p
   8 Ubiquitin for Transfer [cytoplasm] + KLMA_10546_M9_misf_G5 [endoplasmic reticulum] => 8 Ubiquitin [cytoplasm] + KLMA 10546 M9 misf G6 [cytoplasm]

7468. KLMA 10546 M9 ERAD sec Dsk2p Rad23p Png1p Uba1p complex
   KLMA 10546 M9 misf G6 [cytoplasm] => 4 N-acetyl-alpha-D-glucosamine 1-phosphate [cytoplasm] + 14 D-mannose [endoplasmic reticulum] + KLMA 10546 misfolding [cytoplasm]

7469. KLMA 10546 M8 GNG G4 mature LDSV Arf1p Sec3p Sec5p Sec6p Sec8p Sec10p Sec15p Exo70p Exo84p Sec4p Chc1p Clc1p
   H2O [cytoplasm] + GTP [cytoplasm] + KLMA 10546 M8 GNG G4 mature[Golgi] [Golgi] => H+ [cytoplasm] + phosphate [cytoplasm] + GDP [cytoplasm] + KLMA_10546_folding [cell envelope]

7470. r_1321_2_fwd_complex_formation
   KLMA_10546_folding [cell envelope] => r 1321 2 fwd complex [cytoplasm]

7471. r_1321_2_rvs_complex_formation
   KLMA_10546_folding [cell envelope] => r 1321 2 rvs complex [cytoplasm]

7472. r_1323_2_fwd_complex_formation
   KLMA_10546_folding [cell envelope] => r 1323 2 fwd complex [cytoplasm]

7473. r_1323_2_rvs_complex_formation
   KLMA_10546_folding [cell envelope] => r 1323 2 rvs complex [cytoplasm]

7474. r_1324_2_fwd_complex_formation
   KLMA_10546_folding [cell envelope] => r 1324 2 fwd complex [cytoplasm]

7475. r_1324_2_rvs_complex_formation
   KLMA_10546_folding [cell envelope] => r 1324 2 rvs complex [cytoplasm]

7476. r_1326_2_fwd_complex_formation
   KLMA_10546_folding [cell envelope] => r 1326 2 fwd complex [cytoplasm]

7477. r_1326_2_rvs_complex_formation
   KLMA_10546_folding [cell envelope] => r 1326 2 rvs complex [cytoplasm]

7478. r_1331_2_fwd_complex_formation
   KLMA_10546_folding [cell envelope] => r 1331 2 fwd complex [cytoplasm]

7479. r_1331_2_rvs_complex_formation
   KLMA_10546_folding [cell envelope] => r 1331 2 rvs complex [cytoplasm]

7480. r_1334_2_fwd_complex_formation
   KLMA_10546_folding [cell envelope] => r 1334 2 fwd complex [cytoplasm]

7481. r_1334_2_rvs_complex_formation
   KLMA_10546_folding [cell envelope] => r 1334 2 rvs complex [cytoplasm]

7482. r_1335_2_fwd_complex_formation
   KLMA_10546_folding [cell envelope] => r 1335 2 fwd complex [cytoplasm]

7483. r_1335_2_rvs_complex_formation
   KLMA_10546_folding [cell envelope] => r 1335 2 rvs complex [cytoplasm]

7484. r_1336_2_fwd_complex_formation
   KLMA_10546_folding [cell envelope] => r 1336 2 fwd complex [cytoplasm]

7485. r_1336_2_rvs_complex_formation
   KLMA_10546_folding [cell envelope] => r 1336 2 rvs complex [cytoplasm]

7486. r_1337_2_fwd_complex_formation
   KLMA_10546_folding [cell envelope] => r 1337 2 fwd complex [cytoplasm]

7487. r_1337_2_rvs_complex_formation
   KLMA_10546_folding [cell envelope] => r 1337 2 rvs complex [cytoplasm]

7488. r_1338_2_fwd_complex_formation
   KLMA_10546_folding [cell envelope] => r 1338 2 fwd complex [cytoplasm]

7489. r_1338_2_rvs_complex_formation
   KLMA_10546_folding [cell envelope] => r 1338 2 rvs complex [cytoplasm]

7490. r_1339_2_fwd_complex_formation
   KLMA_10546_folding [cell envelope] => r 1339 2 fwd complex [cytoplasm]

7491. r_1339_2_rvs_complex_formation
   KLMA_10546_folding [cell envelope] => r 1339 2 rvs complex [cytoplasm]

7492. r_1343_2_fwd_complex_formation
   KLMA_10546_folding [cell envelope] => r 1343 2 fwd complex [cytoplasm]

7493. r_1343_2_rvs_complex_formation
   KLMA_10546_folding [cell envelope] => r 1343 2 rvs complex [cytoplasm]

7494. r_1344_2_fwd_complex_formation
   KLMA_10546_folding [cell envelope] => r 1344 2 fwd complex [cytoplasm]

7495. r_1344_2_rvs_complex_formation
   KLMA_10546_folding [cell envelope] => r 1344 2 rvs complex [cytoplasm]

7496. r_1350_2_fwd_complex_formation
   KLMA_10546_folding [cell envelope] => r 1350 2 fwd complex [cytoplasm]

7497. r_1350_2_rvs_complex_formation
   KLMA_10546_folding [cell envelope] => r 1350 2 rvs complex [cytoplasm]

7498. r_1355_2_fwd_complex_formation
   KLMA_10546_folding [cell envelope] => r 1355 2 fwd complex [cytoplasm]

7499. r_1355_2_rvs_complex_formation
   KLMA_10546_folding [cell envelope] => r 1355 2 rvs complex [cytoplasm]

7500. r_1380_2_fwd_complex_formation
   KLMA_10546_folding [cell envelope] => r 1380 2 fwd complex [cytoplasm]

7501. r_1380_2_rvs_complex_formation
   KLMA_10546_folding [cell envelope] => r 1380 2 rvs complex [cytoplasm]

7502. r_1381_2_fwd_complex_formation
   KLMA_10546_folding [cell envelope] => r 1381 2 fwd complex [cytoplasm]

7503. r_1381_2_rvs_complex_formation
   KLMA_10546_folding [cell envelope] => r 1381 2 rvs complex [cytoplasm]

7504. r_1382_3_fwd_complex_formation
   KLMA_10546_folding [cell envelope] => r 1382 3 fwd complex [cytoplasm]

7505. r_1382_3_rvs_complex_formation
   KLMA_10546_folding [cell envelope] => r 1382 3 rvs complex [cytoplasm]

7506. r_1390_2_fwd_complex_formation
   KLMA_10546_folding [cell envelope] => r 1390 2 fwd complex [cytoplasm]

7507. r_1390_2_rvs_complex_formation
   KLMA_10546_folding [cell envelope] => r 1390 2 rvs complex [cytoplasm]

7508. r_1392_2_fwd_complex_formation
   KLMA_10546_folding [cell envelope] => r 1392 2 fwd complex [cytoplasm]

7509. r_1392_2_rvs_complex_formation
   KLMA_10546_folding [cell envelope] => r 1392 2 rvs complex [cytoplasm]

7510. r_1395_2_fwd_complex_formation
   KLMA_10546_folding [cell envelope] => r 1395 2 fwd complex [cytoplasm]

7511. r_1395_2_rvs_complex_formation
   KLMA_10546_folding [cell envelope] => r 1395 2 rvs complex [cytoplasm]

7512. r_1398_2_fwd_complex_formation
   KLMA_10546_folding [cell envelope] => r 1398 2 fwd complex [cytoplasm]

7513. r_1398_2_rvs_complex_formation
   KLMA_10546_folding [cell envelope] => r 1398 2 rvs complex [cytoplasm]

7514. r_1426_2_fwd_complex_formation
   KLMA_10546_folding [cell envelope] => r 1426 2 fwd complex [cytoplasm]

7515. r_1426_2_rvs_complex_formation
   KLMA_10546_folding [cell envelope] => r 1426 2 rvs complex [cytoplasm]

7516. r_1434_2_fwd_complex_formation
   KLMA_10546_folding [cell envelope] => r 1434 2 fwd complex [cytoplasm]

7517. r_1434_2_rvs_complex_formation
   KLMA_10546_folding [cell envelope] => r 1434 2 rvs complex [cytoplasm]

7518. r_1562_2_fwd_complex_formation
   KLMA_10546_folding [cell envelope] => r 1562 2 fwd complex [cytoplasm]

7519. r_1562_2_rvs_complex_formation
   KLMA_10546_folding [cell envelope] => r 1562 2 rvs complex [cytoplasm]

7520. KLMA_10547 Signal peptidase
   H2O [cytoplasm] + KLMA 10547 translocate 3 [cytoplasm] => KLMA_10547 [endoplasmic reticulum] + KLMA_10547_sp [endoplasmic reticulum]

7521. KLMA_10547_OG_EROG_Pmt2p_Pmt5p_Pmt1p_Pmt6p_Pmt4p_Pmt3p_complex ER O-glycosylation
   dolichyl D-mannosyl phosphate [endoplasmic reticulum] + KLMA_10547 [endoplasmic reticulum] => dolichyl phosphate[endoplasmic reticulum] + KLMA_10547_OG_M1 [endoplasmic reticulum]

7522. KLMA_10547_export sp to cytosol
   KLMA_10547_sp [endoplasmic reticulum] => KLMA 10547 sp [cytoplasm]

7523. KLMA_10547_OG_M1_M9_Survaliancecplx formation of misfoled protein_Yos9p_Hrd1p_Hrd3p
   8 Ubiquitin for Transfer [cytoplasm] + KLMA_10547_OG_M1_M9_misf_G5 [endoplasmic reticulum] => 8 Ubiquitin [cytoplasm] + KLMA 10547 OG M1 M9 misf G6 [cytoplasm]

7524. KLMA 10547 OG M1 M9 ERAD sec Dsk2p Rad23p Png1p Uba1p complex
   KLMA 10547 OG M1 M9 misf G6 [cytoplasm] => 2 N-acetyl-alpha-D-glucosamine 1-phosphate [cytoplasm] + 8 D-mannose [endoplasmic reticulum] + KLMA 10547 misfolding [cytoplasm]

7525. KLMA 10547 OG M1 M8 GNG G4 GOG G2 mature LDSV Arf1p Sec3p Sec5p Sec6p Sec8p Sec10p Sec15p Exo70p Exo84p Sec4p Chc1p Clc1p
   H2O [cytoplasm] + GTP [cytoplasm] + KLMA 10547 OG M1 M8 GNG G4 GOG G2 mature[Golgi] [Golgi] => H+ [cytoplasm] + phosphate [cytoplasm] + GDP [cytoplasm] + KLMA_10547_folding [cell envelope]

7526. r_1321_3_fwd_complex_formation
   KLMA_10547_folding [cell envelope] => r 1321 3 fwd complex [cytoplasm]

7527. r_1321_3_rvs_complex_formation
   KLMA_10547_folding [cell envelope] => r 1321 3 rvs complex [cytoplasm]

7528. r_1323_3_fwd_complex_formation
   KLMA_10547_folding [cell envelope] => r 1323 3 fwd complex [cytoplasm]

7529. r_1323_3_rvs_complex_formation
   KLMA_10547_folding [cell envelope] => r 1323 3 rvs complex [cytoplasm]

7530. r_1324_3_fwd_complex_formation
   KLMA_10547_folding [cell envelope] => r 1324 3 fwd complex [cytoplasm]

7531. r_1324_3_rvs_complex_formation
   KLMA_10547_folding [cell envelope] => r 1324 3 rvs complex [cytoplasm]

7532. r_1326_3_fwd_complex_formation
   KLMA_10547_folding [cell envelope] => r 1326 3 fwd complex [cytoplasm]

7533. r_1326_3_rvs_complex_formation
   KLMA_10547_folding [cell envelope] => r 1326 3 rvs complex [cytoplasm]

7534. r_1331_3_fwd_complex_formation
   KLMA_10547_folding [cell envelope] => r 1331 3 fwd complex [cytoplasm]

7535. r_1331_3_rvs_complex_formation
   KLMA_10547_folding [cell envelope] => r 1331 3 rvs complex [cytoplasm]

7536. r_1334_3_fwd_complex_formation
   KLMA_10547_folding [cell envelope] => r 1334 3 fwd complex [cytoplasm]

7537. r_1334_3_rvs_complex_formation
   KLMA_10547_folding [cell envelope] => r 1334 3 rvs complex [cytoplasm]

7538. r_1335_3_fwd_complex_formation
   KLMA_10547_folding [cell envelope] => r 1335 3 fwd complex [cytoplasm]

7539. r_1335_3_rvs_complex_formation
   KLMA_10547_folding [cell envelope] => r 1335 3 rvs complex [cytoplasm]

7540. r_1336_3_fwd_complex_formation
   KLMA_10547_folding [cell envelope] => r 1336 3 fwd complex [cytoplasm]

7541. r_1336_3_rvs_complex_formation
   KLMA_10547_folding [cell envelope] => r 1336 3 rvs complex [cytoplasm]

7542. r_1337_3_fwd_complex_formation
   KLMA_10547_folding [cell envelope] => r 1337 3 fwd complex [cytoplasm]

7543. r_1337_3_rvs_complex_formation
   KLMA_10547_folding [cell envelope] => r 1337 3 rvs complex [cytoplasm]

7544. r_1338_3_fwd_complex_formation
   KLMA_10547_folding [cell envelope] => r 1338 3 fwd complex [cytoplasm]

7545. r_1338_3_rvs_complex_formation
   KLMA_10547_folding [cell envelope] => r 1338 3 rvs complex [cytoplasm]

7546. r_1339_3_fwd_complex_formation
   KLMA_10547_folding [cell envelope] => r 1339 3 fwd complex [cytoplasm]

7547. r_1339_3_rvs_complex_formation
   KLMA_10547_folding [cell envelope] => r 1339 3 rvs complex [cytoplasm]

7548. r_1343_3_fwd_complex_formation
   KLMA_10547_folding [cell envelope] => r 1343 3 fwd complex [cytoplasm]

7549. r_1343_3_rvs_complex_formation
   KLMA_10547_folding [cell envelope] => r 1343 3 rvs complex [cytoplasm]

7550. r_1344_3_fwd_complex_formation
   KLMA_10547_folding [cell envelope] => r 1344 3 fwd complex [cytoplasm]

7551. r_1344_3_rvs_complex_formation
   KLMA_10547_folding [cell envelope] => r 1344 3 rvs complex [cytoplasm]

7552. r_1350_3_fwd_complex_formation
   KLMA_10547_folding [cell envelope] => r 1350 3 fwd complex [cytoplasm]

7553. r_1350_3_rvs_complex_formation
   KLMA_10547_folding [cell envelope] => r 1350 3 rvs complex [cytoplasm]

7554. r_1355_3_fwd_complex_formation
   KLMA_10547_folding [cell envelope] => r 1355 3 fwd complex [cytoplasm]

7555. r_1355_3_rvs_complex_formation
   KLMA_10547_folding [cell envelope] => r 1355 3 rvs complex [cytoplasm]

7556. r_1380_3_fwd_complex_formation
   KLMA_10547_folding [cell envelope] => r 1380 3 fwd complex [cytoplasm]

7557. r_1380_3_rvs_complex_formation
   KLMA_10547_folding [cell envelope] => r 1380 3 rvs complex [cytoplasm]

7558. r_1381_3_fwd_complex_formation
   KLMA_10547_folding [cell envelope] => r 1381 3 fwd complex [cytoplasm]

7559. r_1381_3_rvs_complex_formation
   KLMA_10547_folding [cell envelope] => r 1381 3 rvs complex [cytoplasm]

7560. r_1382_4_fwd_complex_formation
   KLMA_10547_folding [cell envelope] => r 1382 4 fwd complex [cytoplasm]

7561. r_1382_4_rvs_complex_formation
   KLMA_10547_folding [cell envelope] => r 1382 4 rvs complex [cytoplasm]

7562. r_1390_3_fwd_complex_formation
   KLMA_10547_folding [cell envelope] => r 1390 3 fwd complex [cytoplasm]

7563. r_1390_3_rvs_complex_formation
   KLMA_10547_folding [cell envelope] => r 1390 3 rvs complex [cytoplasm]

7564. r_1392_3_fwd_complex_formation
   KLMA_10547_folding [cell envelope] => r 1392 3 fwd complex [cytoplasm]

7565. r_1392_3_rvs_complex_formation
   KLMA_10547_folding [cell envelope] => r 1392 3 rvs complex [cytoplasm]

7566. r_1395_3_fwd_complex_formation
   KLMA_10547_folding [cell envelope] => r 1395 3 fwd complex [cytoplasm]

7567. r_1395_3_rvs_complex_formation
   KLMA_10547_folding [cell envelope] => r 1395 3 rvs complex [cytoplasm]

7568. r_1398_3_fwd_complex_formation
   KLMA_10547_folding [cell envelope] => r 1398 3 fwd complex [cytoplasm]

7569. r_1398_3_rvs_complex_formation
   KLMA_10547_folding [cell envelope] => r 1398 3 rvs complex [cytoplasm]

7570. r_1426_3_fwd_complex_formation
   KLMA_10547_folding [cell envelope] => r 1426 3 fwd complex [cytoplasm]

7571. r_1426_3_rvs_complex_formation
   KLMA_10547_folding [cell envelope] => r 1426 3 rvs complex [cytoplasm]

7572. r_1434_3_fwd_complex_formation
   KLMA_10547_folding [cell envelope] => r 1434 3 fwd complex [cytoplasm]

7573. r_1434_3_rvs_complex_formation
   KLMA_10547_folding [cell envelope] => r 1434 3 rvs complex [cytoplasm]

Subsystem: Transport